bin14.mdl (vicru93/Community-scale-metabolic-modelling-in-AD): Glyoxylate and dicarboxylate metabolism
Organism: an organism or community that the file does not name
4 reactions and 4 genes.
The model file names no subsystems; reactions are grouped by the subsystem or pathway that their identifiers have in BiGG, VMH, KEGG or MetaCyc, so a group may be only a fragment of its pathway.

- 2 H2O + O2 -> 2 H2O2 in the cytosol. hydrogen-peroxide:hydrogen-peroxide oxidoreductase (EC 1.11.1.6, 1.11.1.21), encoded by bin14.fa_assembly.RAST.CDS.2214_mRNA and bin14.fa_assembly.RAST.CDS.2214.
- 4-Hydroxy-2-oxoglutarate <-> Pyruvate + Glyoxalate in the cytosol. 4-hydroxy-2-oxoglutarate glyoxylate-lyase (pyruvate-forming) (EC 4.1.3.42, 4.1.3.16), encoded by bin14.fa_assembly.RAST.CDS.298.
- NADPH + Glyoxalate + H+ -> NADP + Glycolate in the cytosol. Glycolate:NADP+ oxidoreductase (EC 1.1.1.26, 1.1.1.79), encoded by bin14.fa_assembly.RAST.CDS.545 or bin14.fa_assembly.RAST.CDS.545.
- NADH + Glyoxalate + H+ -> NAD + Glycolate in the cytosol. Glycolate:NAD+ oxidoreductase (EC 1.1.1.26, 1.1.99.14, 1.1.1.29), encoded by bin14.fa_assembly.RAST.CDS.545.